One subsystem of AGORA2 Escherichia coli KTE194, a genome-scale metabolic model of Escherichia coli KTE194, version 2.01: 29 reactions and 32 genes.

reaction | equation | compartment | EC | gene rule | PMID
4-amino-4-deoxychorismate synthase | chorismate + L-glutamine → 4-amino-4-deoxychorismate + L-glutamate | cytosol | 2.6.1.85 | 1181740.3.2335_22.peg or 1181740.3.4093_21.peg | -
4-aminobenzoate synthase | 4-amino-4-deoxychorismate → 4-Aminobenzoate + proton + Pyruvate | cytosol | 4.1.3.38 | 1181740.3.1652.peg | -
dihydropteroate synthase | 2-Amino-4-hydroxy-6-hydroxymethyl-7,8-dihydropteridine + 4-Aminobenzoate → Dihydropteroate + Water | cytosol | 2.5.1.15 | (WP_000764750.1 or A13Y_RS05340) or WP_000445244.1 | -
dihydrofolate synthase | ATP + Dihydropteroate + L-glutamate → ADP + 7,8-Dihydrofolate + proton + hydrogenphosphate | cytosol | 6.3.2.12 | 1181740.3.2922_11_19.peg | -
dihydrofolate reductase | 7,8-Dihydrofolate + Nicotinamide adenine dinucleotide phosphate ⇌ Folate + Nicotinamide adenine dinucleotide phosphate - reduced | cytosol | 1.5.1.3 | A13Y_RS13735 or (WP_000624375.1 or A13Y_RS21505) | -
Dihydrofolate Reductase | 7,8-Dihydrofolate + proton + Nicotinamide adenine dinucleotide phosphate - reduced ⇌ Nicotinamide adenine dinucleotide phosphate + 5,6,7,8-Tetrahydrofolate | cytosol | 1.5.1.3 | 1181740.3.459_12.peg | -
5-Formyltetrahydrofolate:L-glutamate N-formiminotransferase | 5-formyltetrahydrofolate(2-) + L-glutamate ⇌ proton + N-Formyl-L-glutamate + 5,6,7,8-Tetrahydrofolate | cytosol | - | WP_000004421.1 or A13Y_RS04795 | -
TetrahydrofolateL-glutamate gamma-ligase (ADP-forming) | ATP + L-glutamate + 5,6,7,8-Tetrahydrofolate → ADP + proton + hydrogenphosphate + Tetrahydrofolyl-[Glu](2) | cytosol | 6.3.2.17 | 1181740.3.2922_11_19.peg | -
Glutamate formiminotransferase (EC 2.1.2.5) @ Glutamate formyltransferase | 5-Formiminotetrahydrofolate + L-glutamate ⇌ N-Formimidoyl-L-glutamate + proton + 5,6,7,8-Tetrahydrofolate | cytosol | 2.1.2.5 | WP_000004421.1 or A13Y_RS04795 | -
Glycine Cleavage System | Glycine + Nicotinamide adenine dinucleotide + 5,6,7,8-Tetrahydrofolate → Carbon dioxide + 5,10-Methylenetetrahydrofolate + Nicotinamide adenine dinucleotide - reduced + Ammonium | cytosol | 2.1.2.10 | WP_001028626.1 or A13Y_RS09255 | -
methylenetetrahydrofolate reductase NADPH2 | 5-Methyltetrahydrofolate + Nicotinamide adenine dinucleotide phosphate ⇌ 2 proton + 5,10-Methylenetetrahydrofolate + Nicotinamide adenine dinucleotide phosphate - reduced | cytosol | 1.5.1.20 | WP_000007516.1 or A13Y_RS01310 | -
Methylenetetrahydrofolate Dehydrogenase (NADP) | 5,10-Methylenetetrahydrofolate + Nicotinamide adenine dinucleotide phosphate ⇌ 5,10-Methenyltetrahydrofolate + Nicotinamide adenine dinucleotide phosphate - reduced | cytosol | 1.5.1.5 | A13Y_RS19275 and A13Y_RS19275 | -
aminomethyltransferase | 5-formyltetrahydrofolate(2-) + proton ⇌ Water + 5,10-Methenyltetrahydrofolate | cytosol | - | WP_001028626.1 or A13Y_RS09255 | -
Methenyltetrahydrofolate Cyclohydrolase | Water + 5,10-Methenyltetrahydrofolate ⇌ 10-Formyltetrahydrofolate + proton | cytosol | 3.5.4.9 | A13Y_RS19275 and A13Y_RS19275 | -
Folylpolyglutamate Synthetase (10Fthf) | 10-Formyltetrahydrofolate + ATP + 4 L-glutamate → 10-formyltetrahydrofolate-[Glu](5) + ADP + 3 Water + proton + hydrogenphosphate | cytosol | 6.3.2.17 | A13Y_RS09970 and A13Y_RS09970 | -
formyltetrahydrofolate deformylase | 10-Formyltetrahydrofolate + Water → Formate + proton + 5,6,7,8-Tetrahydrofolate | cytosol | 3.5.1.10 | A13Y_RS15060 or WP_000555849.1 | -
rxn03005 | N2-Formyl-N1-(5-phospho-D-ribosyl)glycinamide + 2 proton + 5,6,7,8-Tetrahydrofolate ⇌ N1-(5-Phospho-D-ribosyl)glycinamide + Water + 5,10-Methenyltetrahydrofolate | cytosol | - | WP_001028626.1 or A13Y_RS09255 | -
dihydropteroate synthase | 2-Amino-4-hydroxy-6-hydroxymethyl-7,8-dihydropteridine diphosphate + 4-Aminobenzoate → Dihydropteroate + Diphosphate | cytosol | 2.5.1.15 | 1181740.3.3914.peg | -
alkaline phosphatase (Dihydroneopterin) | 7,8-dihydroneopterin 3-triphosphate(4-) + 3 Water → Dihydroneopterin + 2 proton + 3 hydrogenphosphate | cytosol | 3.1.3.1 | A13Y_RS19985 or WP_001295821.1 | -
dihydroneopterin aldolase | Dihydroneopterin → 2-Amino-4-hydroxy-6-hydroxymethyl-7,8-dihydropteridine + glycolaldehyde | cytosol | 4.1.2.25 | 1181740.3.3800_7.peg | -
2-amino-4-hydroxy-6-hydroxymethyldihydropteridine diphosphokinase | 2-Amino-4-hydroxy-6-hydroxymethyl-7,8-dihydropteridine + ATP → 2-Amino-4-hydroxy-6-hydroxymethyl-7,8-dihydropteridine diphosphate + AMP + proton | cytosol | 2.7.6.3 | 1181740.3.561.peg | -
Meso-diaminopimelate D-dehydrogenase | meso-2,6-Diaminoheptanedioate + Water + Nicotinamide adenine dinucleotide phosphate ⇌ proton + L-2-Amino-6-oxopimelate + Nicotinamide adenine dinucleotide phosphate - reduced + Ammonium | cytosol | 1.4.1.16 | 1181740.3.3460.peg | -
Dihydroneopterin triphosphate pyrophosphatase | 7,8-dihydroneopterin 3-triphosphate(4-) + Water → Dihydroneopterin monophosphate + proton + Diphosphate | cytosol | 3.6.1.- | - | -
Dihydroneopterin monophosphate dephosphorylase | Dihydroneopterin monophosphate + Water → Dihydroneopterin + hydrogenphosphate | cytosol | 3.6.1.- | - | -
5-Formethyltetrahydrofolate Cyclo-Ligase | 5-formyltetrahydrofolate(2-) + ATP → ADP + 5,10-Methenyltetrahydrofolate + hydrogenphosphate | cytosol | 6.3.3.2 | WP_000192751.1 or A13Y_RS07125 | -
GTP 7, 8-8, 9-Dihydrolase | GTP + Water → Formamidopyrimidine nucleoside triphosphate | cytosol | 3.5.4.16 | A13Y_RS10765 or (WP_001609490.1 or A13Y_RS02715) | -
Formamidopyrimidine Nucleoside Triphosphate 7, 8-8, 9-Dihydrolase | Formamidopyrimidine nucleoside triphosphate + Water → 2,5-Diaminopyrimidine nucleoside triphosphate + Formate + proton | cytosol | 3.5.4.16 | A13Y_RS10765 or (A13Y_RS02715 or WP_001609490.1) | -
GTP 7, 8-8, 9-Dihydrolase | 2,5-Diaminopyrimidine nucleoside triphosphate → 2,5-Diamino-6-(5-triphosphoryl-3,4-trihydroxy-2-oxopentyl)- amino-4-oxopyrimidine | cytosol | 3.5.4.16 | A13Y_RS10765 or (WP_001609490.1 or A13Y_RS02715) | -
2-Amino-4-Hydroxy-6- (Erythro-1, 2, 3-Trihydroxypropyl) Dihydropteridine Triphosphate 7, 8-8, 9-Dihydrolase | 7,8-dihydroneopterin 3-triphosphate(4-) + Water → 2,5-Diamino-6-(5-triphosphoryl-3,4-trihydroxy-2-oxopentyl)- amino-4-oxopyrimidine | cytosol | 3.5.4.16 | A13Y_RS10765 or (A13Y_RS02715 or WP_001609490.1) | -

Genes: WP_000004421.1, A13Y_RS04795, 1181740.3.1652.peg, 1181740.3.2335_22.peg, 1181740.3.4093_21.peg, A13Y_RS19985, WP_001295821.1, 1181740.3.3460.peg, A13Y_RS13735, WP_000624375.1, A13Y_RS21505, 1181740.3.459_12.peg, 1181740.3.2922_11_19.peg, 1181740.3.3800_7.peg, WP_000764750.1, A13Y_RS05340, WP_000445244.1, 1181740.3.3914.peg, WP_001028626.1, A13Y_RS09255, A13Y_RS09970, WP_000192751.1, A13Y_RS07125, A13Y_RS15060, WP_000555849.1, 1181740.3.561.peg, WP_000007516.1, A13Y_RS01310, A13Y_RS19275, A13Y_RS10765, WP_001609490.1, A13Y_RS02715

Subsystem: Folate metabolism